Sulfur cycle - Chitinophaga sp. MD30
KEGG pathway chim01320
Organism: Chitinophaga sp. MD30 (Prokaryotes > Bacteria > Bacteroidota > Chitinophaga)
Genes are placed on KEGG's reference pathway by orthology. The organism may not use every step.
Class: Pathway map

Sulfur is one of the six most common chemical elements CHNOPS that constitute living organisms. This map shows a biogeochemical cycle of sulfur compounds and how different microorganisms are responsible for chemical transformations under different environments including atmospheric, hydrospheric and lithospheric environments. Details of chemical reactions and responsible enzymes are shown in map00920 for Sulfur metabolism. Here chemical transformations are represented by KEGG modules, including sulfur reduction from elemental sulfur to hydrogen sulfide by sulfur-reducing bacteria and archaea, sulfide oxidation from hydrogen sulfide to elemental sulfur by sulfur-oxidizing phototrophs, sulfur oxidataion from thiosulfate to sulfate by sulfur-oxidizing chemotrophs, dissimilatory sulfate reduction by sulfate-reducing bacteria and archaea, and assimilatory sulfate reduction by both prokaryotes and eukaryotes excluding animals.

Assimilatory sulfate reduction, sulfate => H2S (module M00176, partly present):
Step 1: Sulfate => Adenylyl sulfate. ATP + Sulfate <=> Diphosphate + Adenylyl sulfate (R00529, EC 2.7.7.4). Catalysed by sulfate adenylyltransferase subunit 1: CK934_12140; sulfate adenylyltransferase subunit 2: CK934_12145.
Step 2: Adenylyl sulfate => 3'-Phosphoadenylyl sulfate. Reaction R00509. No gene is listed for this step.
Step 3: 3'-Phosphoadenylyl sulfate => Sulfite. Thioredoxin + 3'-Phosphoadenylyl sulfate <=> Thioredoxin disulfide + Sulfite + Adenosine 3',5'-bisphosphate (R02021, EC 1.8.4.8). Catalysed by phosphoadenosine phosphosulfate reductase: CK934_12150.
Step 4: Sulfite => Hydrogen sulfide. Hydrogen sulfide + 6 Oxidized ferredoxin + 3 H2O <=> Sulfite + 6 Reduced ferredoxin + 6 H+ (R00859, EC 1.8.7.1). Catalysed by sulfite reductase (ferredoxin): CK934_27680.

Further reactions:
* Thiosulfate => Tetrathionate. 2 Thiosulfate + 2 Ferricytochrome c <=> Tetrathionate + 2 Ferrocytochrome c (R00029, EC 1.8.2.2). Catalysed by thiosulfate dehydrogenase: CK934_13590.
